Cardiolipin Biosynthesis CL(16:1(9Z)/18:1(9Z)/18:3(9Z,12Z,15Z)/20:1(11Z)) (SMP0098852, PW099875)

Organism: Drosophila melanogaster
Category: Metabolite Pathway / Metabolic

Description
Cardiolipin (CL) is an important component of the inner mitochondrial membrane where it constitutes about 20% of the total lipid composition. It is essential for the optimal function of numerous enzymes that are involved in mitochondrial energy metabolism (Wikipedia). Cardiolipin biosynthesis occurs mainly in the mitochondria, but there also exists an alternative synthesis route for CDP-diacylglycerol that takes place in the endoplasmic reticulum. This second route may supplement this pathway. All membrane-localized enzymes are coloured dark green in the image. First, dihydroxyacetone phosphate (or glycerone phosphate) from glycolysis is used by the cytosolic enzyme glycerol-3-phosphate dehydrogenase [NAD(+)] to synthesize sn-glycerol 3-phosphate. Second, the mitochondrial outer membrane enzyme glycerol-3-phosphate acyltransferase esterifies an acyl-group to the sn-1 position of sn-glycerol 3-phosphate to form 1-acyl-sn-glycerol 3-phosphate (lysophosphatidic acid or LPA). Third, the enzyme 1-acyl-sn-glycerol-3-phosphate acyltransferase converts LPA into phosphatidic acid (PA or 1,2-diacyl-sn-glycerol 3-phosphate) by esterifying an acyl-group to the sn-2 position of the glycerol backbone. PA is then transferred to the inner mitochondrial membrane to continue cardiolipin synthesis. Fourth, magnesium-dependent phosphatidate cytidylyltransferase catalyzes the conversion of PA into CDP-diacylglycerol. Fifth, CDP-diacylglycerol--glycerol-3-phosphate 3-phosphatidyltransferase synthesizes phosphatidylglycerophosphate (PGP). Sixth, phosphatidylglycerophosphatase and protein-tyrosine phosphatase dephosphorylates PGP to form phosphatidylglycerol (PG). Last, cardiolipin synthase catalyzes the synthesis of cardiolipin by transferring a phosphatidyl group from a second CDP-diacylglycerol to PG. It requires a divalent metal cation cofactor.

Proteins
Phosphatidate cytidylyltransferase (CdsA-RA, B6IDT4); BcDNA.GH07066 (mino, Q9Y137); 1-acyl-sn-glycerol-3-phosphate acyltransferase (Agpat1, Q9VYJ4); Glycerol-3-phosphate dehydrogenase [NAD(+)], cytoplasmic (Gpdh, Q9VML0); CDP-diacylglycerol--glycerol-3-phosphate 3-phosphatidyltransferase (PL D, Q9VE36); Phosphatidylglycerophosphatase and protein-tyrosine phosphatase 1 (PTPMT1, Q9VCI6); Probable cardiolipin synthase (CMP-forming) (CLS, Q9VBN4)

Metabolites
CDP-DG(16:1(9Z)/18:1(9Z)); CDP-DG(18:3(9Z,12Z,15Z)/20:1(11Z)); CL(16:1(9Z)/18:1(9Z)/18:3(9Z,12Z,15Z)/20:1(11Z)); Coenzyme A; Cytidine monophosphate; Cytidine triphosphate; Dihydroxyacetone phosphate; Glycerol 3-phosphate; Hydrogen Ion; LPA(16:1(9Z)/0:0); NAD; NADH; Oleoyl-CoA; PA(16:1(9Z)/18:1(9Z)); PG(16:1(9Z)/18:1(9Z)); PGP(16:1(9Z)/18:1(9Z)); Palmitoleyl-CoA; Phosphate; Pyrophosphate; Water

Reactions
1. NADH + Dihydroxyacetone phosphate + Hydrogen Ion => NAD + Glycerol 3-phosphate; catalysed by Glycerol-3-phosphate dehydrogenase [NAD(+)], cytoplasmic (Gpdh)
2. Palmitoleyl-CoA + Glycerol 3-phosphate => Coenzyme A + LPA(16:1(9Z)/0:0); catalysed by BcDNA.GH07066 (mino)
3. LPA(16:1(9Z)/0:0) + Oleoyl-CoA => PA(16:1(9Z)/18:1(9Z)) + Coenzyme A; catalysed by 1-acyl-sn-glycerol-3-phosphate acyltransferase (Agpat1)
4. Transport: PA(16:1(9Z)/18:1(9Z)) [Mitochondrial Outer Membrane] => PA(16:1(9Z)/18:1(9Z)) [Mitochondrial Inner Membrane]
5. PA(16:1(9Z)/18:1(9Z)) + Cytidine triphosphate => Pyrophosphate + CDP-DG(16:1(9Z)/18:1(9Z)); catalysed by Phosphatidate cytidylyltransferase (CdsA-RA); EC 2.7.7.41
6. Glycerol 3-phosphate + CDP-DG(16:1(9Z)/18:1(9Z)) => Cytidine monophosphate + PGP(16:1(9Z)/18:1(9Z)); catalysed by CDP-diacylglycerol--glycerol-3-phosphate 3-phosphatidyltransferase (PL D); EC 2.7.8.5
7. Water + PGP(16:1(9Z)/18:1(9Z)) => PG(16:1(9Z)/18:1(9Z)) + Phosphate; catalysed by Phosphatidylglycerophosphatase and protein-tyrosine phosphatase 1 (PTPMT1)
8. PG(16:1(9Z)/18:1(9Z)) + CDP-DG(18:3(9Z,12Z,15Z)/20:1(11Z)) => Cytidine monophosphate + CL(16:1(9Z)/18:1(9Z)/18:3(9Z,12Z,15Z)/20:1(11Z)); catalysed by Probable cardiolipin synthase (CMP-forming) (CLS)

Linked pathways
Glycolysis via Dihydroxyacetone phosphate

References
PMID 21676256, PMID 22409430, PMID 21985965, PMID 10731132, PMID 12537568, PMID 12537572